A KEGG organism pathway
Organism: Actinobacillus delphinicola (Prokaryotes > Bacteria > other Gammaproteobacteria > Actinobacillus) (part 1 of 4)
Projected from a reference pathway through KEGG orthologs, so not all of it need apply to this organism.

[Reaction sequence 1]
1. Acetyl-[acyl-carrier protein] + Malonyl-[acyl-carrier protein] <=> Acetoacetyl-[acp]. Acetyl-[acyl-carrier protein] + Malonyl-[acyl-carrier protein] <=> Acetoacetyl-[acp] + CO2 + Acyl-carrier protein (R04355, EC 2.3.1.179, 2.3.1.41). Catalysed by 3-oxoacyl-[acyl-carrier-protein] synthase I: fabB (NCTC12871_01454), fabF_1 (NCTC12871_01538); 3-oxoacyl-[acyl-carrier-protein] synthase II: fabF_2 (NCTC12871_01541).
2. Acetoacetyl-[acp] <=> (3R)-3-Hydroxybutanoyl-[acyl-carrier protein]. (3R)-3-Hydroxybutanoyl-[acyl-carrier protein] + NADP+ <=> Acetoacetyl-[acp] + NADPH + H+ (R04533, EC 1.1.1.100). Catalysed by 3-oxoacyl-[acyl-carrier protein] reductase: fabG_1 (NCTC12871_00314), fabG_2 (NCTC12871_01540).
3. (3R)-3-Hydroxybutanoyl-[acyl-carrier protein] <=> But-2-enoyl-[acyl-carrier protein]. (3R)-3-Hydroxybutanoyl-[acyl-carrier protein] <=> But-2-enoyl-[acyl-carrier protein] + H2O (R04428, EC 4.2.1.59). Catalysed by 3-hydroxyacyl-[acyl-carrier-protein] dehydratase: fabZ (NCTC12871_01515).
4. But-2-enoyl-[acyl-carrier protein] <=> Butyryl-[acp]. Butyryl-[acp] + NAD+ <=> But-2-enoyl-[acyl-carrier protein] + NADH + H+ (R04429, EC 1.3.1.9). Catalysed by enoyl-[acyl-carrier protein] reductase I: fabI (NCTC12871_01130). Alternatively: Butyryl-[acp] + NADP+ <=> But-2-enoyl-[acyl-carrier protein] + NADPH + H+ (R04430, EC 1.3.1.10). Catalysed by enoyl-[acyl-carrier protein] reductase I: fabI.
5. Butyryl-[acp] + Malonyl-[acyl-carrier protein] <=> 3-Oxohexanoyl-[acp]. Butyryl-[acp] + Malonyl-[acyl-carrier protein] <=> 3-Oxohexanoyl-[acp] + CO2 + Acyl-carrier protein (R04952, EC 2.3.1.179, 2.3.1.41). Catalysed by 3-oxoacyl-[acyl-carrier-protein] synthase I: fabB, fabF_1; 3-oxoacyl-[acyl-carrier-protein] synthase II: fabF_2.
6. 3-Oxohexanoyl-[acp] <=> (3R)-3-Hydroxyhexanoyl-[acyl-carrier protein]. (3R)-3-Hydroxyhexanoyl-[acyl-carrier protein] + NADP+ <=> 3-Oxohexanoyl-[acp] + NADPH + H+ (R04953, EC 1.1.1.100). Catalysed by 3-oxoacyl-[acyl-carrier protein] reductase: fabG_1, fabG_2.
7. (3R)-3-Hydroxyhexanoyl-[acyl-carrier protein] <=> trans-Hex-2-enoyl-[acp]. (3R)-3-Hydroxyhexanoyl-[acyl-carrier protein] <=> trans-Hex-2-enoyl-[acp] + H2O (R04954, EC 4.2.1.59). Catalysed by 3-hydroxyacyl-[acyl-carrier-protein] dehydratase: fabZ.
8. trans-Hex-2-enoyl-[acp] <=> Hexanoyl-[acp]. Hexanoyl-[acp] + NAD+ <=> trans-Hex-2-enoyl-[acp] + NADH + H+ (R04955, EC 1.3.1.9). Catalysed by enoyl-[acyl-carrier protein] reductase I: fabI. Alternatively: Hexanoyl-[acp] + NADP+ <=> trans-Hex-2-enoyl-[acp] + NADPH + H+ (R04956, EC 1.3.1.10). Catalysed by enoyl-[acyl-carrier protein] reductase I: fabI.
9. Hexanoyl-[acp] + Malonyl-[acyl-carrier protein] <=> 3-Oxooctanoyl-[acp]. Hexanoyl-[acp] + Malonyl-[acyl-carrier protein] <=> 3-Oxooctanoyl-[acp] + CO2 + Acyl-carrier protein (R04957, EC 2.3.1.179, 2.3.1.41). Catalysed by 3-oxoacyl-[acyl-carrier-protein] synthase I: fabB, fabF_1; 3-oxoacyl-[acyl-carrier-protein] synthase II: fabF_2.
10. 3-Oxooctanoyl-[acp] <=> (3R)-3-Hydroxyoctanoyl-[acyl-carrier protein]. (3R)-3-Hydroxyoctanoyl-[acyl-carrier protein] + NADP+ <=> 3-Oxooctanoyl-[acp] + NADPH + H+ (R04536, EC 1.1.1.100). Catalysed by 3-oxoacyl-[acyl-carrier protein] reductase: fabG_1, fabG_2.
11. (3R)-3-Hydroxyoctanoyl-[acyl-carrier protein] <=> trans-Oct-2-enoyl-[acp]. (3R)-3-Hydroxyoctanoyl-[acyl-carrier protein] <=> trans-Oct-2-enoyl-[acp] + H2O (R04537, EC 4.2.1.59). Catalysed by 3-hydroxyacyl-[acyl-carrier-protein] dehydratase: fabZ.
12. trans-Oct-2-enoyl-[acp] <=> Octanoyl-[acp]. Octanoyl-[acp] + NAD+ <=> trans-Oct-2-enoyl-[acp] + NADH + H+ (R04958, EC 1.3.1.9). Catalysed by enoyl-[acyl-carrier protein] reductase I: fabI. Alternatively: Octanoyl-[acp] + NADP+ <=> trans-Oct-2-enoyl-[acp] + NADPH + H+ (R04959, EC 1.3.1.10). Catalysed by enoyl-[acyl-carrier protein] reductase I: fabI.
13. Octanoyl-[acp] + Malonyl-[acyl-carrier protein] <=> 3-Oxodecanoyl-[acp]. Octanoyl-[acp] + Malonyl-[acyl-carrier protein] <=> 3-Oxodecanoyl-[acp] + CO2 + Acyl-carrier protein (R04960, EC 2.3.1.179, 2.3.1.41). Catalysed by 3-oxoacyl-[acyl-carrier-protein] synthase I: fabB, fabF_1; 3-oxoacyl-[acyl-carrier-protein] synthase II: fabF_2.
14. 3-Oxodecanoyl-[acp] <=> (3R)-3-Hydroxydecanoyl-[acyl-carrier protein]. (3R)-3-Hydroxydecanoyl-[acyl-carrier protein] + NADP+ <=> 3-Oxodecanoyl-[acp] + NADPH (R04534, EC 1.1.1.100). Catalysed by 3-oxoacyl-[acyl-carrier protein] reductase: fabG_1, fabG_2.
15. (3R)-3-Hydroxydecanoyl-[acyl-carrier protein] <=> trans-Dec-2-enoyl-[acp]. (3R)-3-Hydroxydecanoyl-[acyl-carrier protein] <=> trans-Dec-2-enoyl-[acp] + H2O (R04535, EC 4.2.1.59). Catalysed by 3-hydroxyacyl-[acyl-carrier-protein] dehydratase: fabZ.
16. trans-Dec-2-enoyl-[acp] <=> Decanoyl-[acp]. Decanoyl-[acp] + NAD+ <=> trans-Dec-2-enoyl-[acp] + NADH + H+ (R04961, EC 1.3.1.9). Catalysed by enoyl-[acyl-carrier protein] reductase I: fabI. Alternatively: Decanoyl-[acp] + NADP+ <=> trans-Dec-2-enoyl-[acp] + NADPH + H+ (R04962, EC 1.3.1.10). Catalysed by enoyl-[acyl-carrier protein] reductase I: fabI.
17. Decanoyl-[acp] + Malonyl-[acyl-carrier protein] <=> 3-Oxododecanoyl-[acp]. Decanoyl-[acp] + Malonyl-[acyl-carrier protein] <=> 3-Oxododecanoyl-[acp] + CO2 + Acyl-carrier protein (R04963, EC 2.3.1.179, 2.3.1.41). Catalysed by 3-oxoacyl-[acyl-carrier-protein] synthase I: fabB, fabF_1; 3-oxoacyl-[acyl-carrier-protein] synthase II: fabF_2.
18. 3-Oxododecanoyl-[acp] <=> (3R)-3-Hydroxydodecanoyl-[acyl-carrier protein]. (3R)-3-Hydroxydodecanoyl-[acyl-carrier protein] + NADP+ <=> 3-Oxododecanoyl-[acp] + NADPH + H+ (R04964, EC 1.1.1.100). Catalysed by 3-oxoacyl-[acyl-carrier protein] reductase: fabG_1, fabG_2.
19. (3R)-3-Hydroxydodecanoyl-[acyl-carrier protein] <=> trans-Dodec-2-enoyl-[acp]. (3R)-3-Hydroxydodecanoyl-[acyl-carrier protein] <=> trans-Dodec-2-enoyl-[acp] + H2O (R04965, EC 4.2.1.59). Catalysed by 3-hydroxyacyl-[acyl-carrier-protein] dehydratase: fabZ.
20. trans-Dodec-2-enoyl-[acp] <=> Dodecanoyl-[acyl-carrier protein]. Dodecanoyl-[acyl-carrier protein] + NAD+ <=> trans-Dodec-2-enoyl-[acp] + NADH + H+ (R04724, EC 1.3.1.9). Catalysed by enoyl-[acyl-carrier protein] reductase I: fabI. Alternatively: Dodecanoyl-[acyl-carrier protein] + NADP+ <=> trans-Dodec-2-enoyl-[acp] + NADPH + H+ (R04725, EC 1.3.1.10). Catalysed by enoyl-[acyl-carrier protein] reductase I: fabI.
21. Dodecanoyl-[acyl-carrier protein] + Malonyl-[acyl-carrier protein] <=> 3-Oxotetradecanoyl-[acp]. Dodecanoyl-[acyl-carrier protein] + Malonyl-[acyl-carrier protein] <=> 3-Oxotetradecanoyl-[acp] + CO2 + Acyl-carrier protein (R04726, EC 2.3.1.179, 2.3.1.41). Catalysed by 3-oxoacyl-[acyl-carrier-protein] synthase I: fabB, fabF_1; 3-oxoacyl-[acyl-carrier-protein] synthase II: fabF_2.
22. 3-Oxotetradecanoyl-[acp] <=> (3R)-3-Hydroxytetradecanoyl-[acyl-carrier protein]. (3R)-3-Hydroxytetradecanoyl-[acyl-carrier protein] + NADP+ <=> 3-Oxotetradecanoyl-[acp] + NADPH + H+ (R04566, EC 1.1.1.100). Catalysed by 3-oxoacyl-[acyl-carrier protein] reductase: fabG_1, fabG_2.
23. (3R)-3-Hydroxytetradecanoyl-[acyl-carrier protein] <=> trans-Tetradec-2-enoyl-[acp]. (3R)-3-Hydroxytetradecanoyl-[acyl-carrier protein] <=> trans-Tetradec-2-enoyl-[acp] + H2O (R04568, EC 4.2.1.59). Catalysed by 3-hydroxyacyl-[acyl-carrier-protein] dehydratase: fabZ.
24. trans-Tetradec-2-enoyl-[acp] <=> Tetradecanoyl-[acp]. Tetradecanoyl-[acp] + NAD+ <=> trans-Tetradec-2-enoyl-[acp] + NADH + H+ (R04966, EC 1.3.1.9). Catalysed by enoyl-[acyl-carrier protein] reductase I: fabI. Alternatively: Tetradecanoyl-[acp] + NADP+ <=> trans-Tetradec-2-enoyl-[acp] + NADPH + H+ (R04967, EC 1.3.1.10). Catalysed by enoyl-[acyl-carrier protein] reductase I: fabI.
25. Tetradecanoyl-[acp] + Malonyl-[acyl-carrier protein] <=> 3-Oxohexadecanoyl-[acp]. Tetradecanoyl-[acp] + Malonyl-[acyl-carrier protein] <=> 3-Oxohexadecanoyl-[acp] + CO2 + Acyl-carrier protein (R04968, EC 2.3.1.179, 2.3.1.41). Catalysed by 3-oxoacyl-[acyl-carrier-protein] synthase I: fabB, fabF_1; 3-oxoacyl-[acyl-carrier-protein] synthase II: fabF_2.
26. 3-Oxohexadecanoyl-[acp] <=> (3R)-3-Hydroxypalmitoyl-[acyl-carrier protein]. (3R)-3-Hydroxypalmitoyl-[acyl-carrier protein] + NADP+ <=> 3-Oxohexadecanoyl-[acp] + NADPH + H+ (R04543, EC 1.1.1.100). Catalysed by 3-oxoacyl-[acyl-carrier protein] reductase: fabG_1, fabG_2.
27. (3R)-3-Hydroxypalmitoyl-[acyl-carrier protein] <=> trans-Hexadec-2-enoyl-[acp]. (3R)-3-Hydroxypalmitoyl-[acyl-carrier protein] <=> trans-Hexadec-2-enoyl-[acp] + H2O (R04544, EC 4.2.1.59). Catalysed by 3-hydroxyacyl-[acyl-carrier-protein] dehydratase: fabZ.
28. trans-Hexadec-2-enoyl-[acp] <=> Hexadecanoyl-[acp]. Hexadecanoyl-[acp] + NAD+ <=> trans-Hexadec-2-enoyl-[acp] + NADH + H+ (R04969, EC 1.3.1.9). Catalysed by enoyl-[acyl-carrier protein] reductase I: fabI. Alternatively: Hexadecanoyl-[acp] + NADP+ <=> trans-Hexadec-2-enoyl-[acp] + NADPH + H+ (R04970, EC 1.3.1.10). Catalysed by enoyl-[acyl-carrier protein] reductase I: fabI.

[Reaction sequence 2 (genes listed for only part of it)]
1. GTP <=> Formamidopyrimidine nucleoside triphosphate. GTP + H2O <=> Formamidopyrimidine nucleoside triphosphate (R00428, EC 3.5.4.16). Catalysed by GTP cyclohydrolase IA: folE (NCTC12871_00112).
2. Formamidopyrimidine nucleoside triphosphate <=> 2,5-Diaminopyrimidine nucleoside triphosphate. Formamidopyrimidine nucleoside triphosphate + H2O <=> 2,5-Diaminopyrimidine nucleoside triphosphate + Formate (R05046, EC 3.5.4.16). Catalysed by GTP cyclohydrolase IA: folE.
3. 2,5-Diaminopyrimidine nucleoside triphosphate <=> 2,5-Diamino-6-(5'-triphosphoryl-3',4'-trihydroxy-2'-oxopentyl)-amino-4-oxopyrimidine (R05048, EC 3.5.4.16). Catalysed by GTP cyclohydrolase IA: folE.
4. 2,5-Diamino-6-(5'-triphosphoryl-3',4'-trihydroxy-2'-oxopentyl)-amino-4-oxopyrimidine <=> 7,8-Dihydroneopterin 3'-triphosphate. 7,8-Dihydroneopterin 3'-triphosphate + H2O <=> 2,5-Diamino-6-(5'-triphosphoryl-3',4'-trihydroxy-2'-oxopentyl)-amino-4-oxopyrimidine (R04639, EC 3.5.4.16). Catalysed by GTP cyclohydrolase IA: folE.
5. 7,8-Dihydroneopterin 3'-triphosphate <=> Dihydroneopterin phosphate. 7,8-Dihydroneopterin 3'-triphosphate + H2O <=> Dihydroneopterin phosphate + Diphosphate (R04638, EC 3.6.1.67). Catalysed by dihydroneopterin triphosphate diphosphatase: ntpA (NCTC12871_00632).
6. Dihydroneopterin phosphate <=> 7,8-Dihydroneopterin. Reaction R04621. No gene is listed for this step.
7. 7,8-Dihydroneopterin <=> 6-(Hydroxymethyl)-7,8-dihydropterin. 7,8-Dihydroneopterin <=> Glycolaldehyde + 6-(Hydroxymethyl)-7,8-dihydropterin (R03504, EC 4.1.2.25). Catalysed by 7,8-dihydroneopterin aldolase/epimerase/oxygenase: folB (NCTC12871_01098).
8. 6-(Hydroxymethyl)-7,8-dihydropterin <=> 6-Hydroxymethyl-7,8-dihydropterin diphosphate. ATP + 6-(Hydroxymethyl)-7,8-dihydropterin <=> AMP + 6-Hydroxymethyl-7,8-dihydropterin diphosphate (R03503, EC 2.7.6.3). Catalysed by 2-amino-4-hydroxy-6-hydroxymethyldihydropteridine diphosphokinase: folK (NCTC12871_01358).
9. From the product of step 7: 6-(Hydroxymethyl)-7,8-dihydropterin <=> Dihydropteroate. 6-(Hydroxymethyl)-7,8-dihydropterin + 4-Aminobenzoate <=> Dihydropteroate + H2O (R03066, EC 2.5.1.15). Catalysed by dihydropteroate synthase: folP (NCTC12871_01688).
10. From the product of step 8: 6-Hydroxymethyl-7,8-dihydropterin diphosphate <=> Dihydropteroate. 6-Hydroxymethyl-7,8-dihydropterin diphosphate + 4-Aminobenzoate <=> Diphosphate + Dihydropteroate (R03067, EC 2.5.1.15). Catalysed by dihydropteroate synthase: folP.
11. Dihydropteroate <=> Dihydrofolate. ATP + Dihydropteroate + L-Glutamate <=> ADP + Orthophosphate + Dihydrofolate (R02237, EC 6.3.2.12, 6.3.2.17). Catalysed by dihydrofolate synthase / folylpolyglutamate synthase: folC (NCTC12871_01693).
12. Dihydrofolate <=> Tetrahydrofolate. Tetrahydrofolate + NAD+ <=> Dihydrofolate + NADH + H+ (R00936, EC 1.5.1.3). Catalysed by dihydrofolate reductase: folA (NCTC12871_00450). Alternatively: Tetrahydrofolate + NADP+ <=> Dihydrofolate + NADPH + H+ (R00939, EC 1.5.1.3). Catalysed by dihydrofolate reductase: folA.

[Reaction sequence 3]
1. beta-D-Glucose 6-phosphate <=> D-Glucono-1,5-lactone 6-phosphate. beta-D-Glucose 6-phosphate + NADP+ <=> D-Glucono-1,5-lactone 6-phosphate + NADPH + H+ (R02736, EC 1.1.1.363, 1.1.1.49). Catalysed by glucose-6-phosphate 1-dehydrogenase: zwf (NCTC12871_01339). Alternatively: beta-D-Glucose 6-phosphate + NAD+ <=> D-Glucono-1,5-lactone 6-phosphate + NADH + H+ (R10907, EC 1.1.1.363). Catalysed by glucose-6-phosphate 1-dehydrogenase: zwf.
2. D-Glucono-1,5-lactone 6-phosphate <=> 6-Phospho-D-gluconate. D-Glucono-1,5-lactone 6-phosphate + H2O <=> 6-Phospho-D-gluconate (R02035, EC 3.1.1.31). Catalysed by 6-phosphogluconolactonase: nagB1 (NCTC12871_01338).
3. 6-Phospho-D-gluconate <=> D-Ribulose 5-phosphate. 6-Phospho-D-gluconate + NADP+ <=> D-Ribulose 5-phosphate + CO2 + NADPH + H+ (R01528, EC 1.1.1.44). Catalysed by 6-phosphogluconate dehydrogenase: gnd (NCTC12871_01337). Alternatively: 6-Phospho-D-gluconate + NAD+ <=> D-Ribulose 5-phosphate + CO2 + NADH + H+ (R10221, EC 1.1.1.343). Catalysed by 6-phosphogluconate dehydrogenase: gnd.
4. D-Ribulose 5-phosphate <=> D-Xylulose 5-phosphate (R01529, EC 5.1.3.1). Catalysed by ribulose-phosphate 3-epimerase: rpe (NCTC12871_01196).
5. From the product of step 3: D-Ribulose 5-phosphate <=> D-Ribose 5-phosphate. D-Ribose 5-phosphate <=> D-Ribulose 5-phosphate (R01056, EC 5.3.1.6). Catalysed by ribose 5-phosphate isomerase A: rpiA (NCTC12871_00099).
6. D-Ribose 5-phosphate + D-Xylulose 5-phosphate <=> Sedoheptulose 7-phosphate + D-Glyceraldehyde 3-phosphate. Sedoheptulose 7-phosphate + D-Glyceraldehyde 3-phosphate <=> D-Ribose 5-phosphate + D-Xylulose 5-phosphate (R01641, EC 2.2.1.1). Catalysed by transketolase: tktA (NCTC12871_00521).
7. Sedoheptulose 7-phosphate + D-Glyceraldehyde 3-phosphate <=> D-Erythrose 4-phosphate + D-Fructose 6-phosphate (R08575, EC 2.2.1.2). Catalysed by transaldolase: talB (NCTC12871_00768).
8. D-Erythrose 4-phosphate + D-Xylulose 5-phosphate <=> D-Fructose 6-phosphate + D-Glyceraldehyde 3-phosphate. D-Fructose 6-phosphate + D-Glyceraldehyde 3-phosphate <=> D-Erythrose 4-phosphate + D-Xylulose 5-phosphate (R01067, EC 2.2.1.1). Catalysed by transketolase: tktA.
9. D-Fructose 6-phosphate <=> alpha-D-Glucose 6-phosphate. alpha-D-Glucose 6-phosphate <=> D-Fructose 6-phosphate (R13199, EC 5.3.1.9). Catalysed by glucose-6-phosphate isomerase: pgi (NCTC12871_00135).
10. alpha-D-Glucose 6-phosphate <=> beta-D-Glucose 6-phosphate (R02739, EC 5.1.3.15, 5.3.1.9). Catalysed by glucose-6-phosphate 1-epimerase: yeaD (NCTC12871_01616); glucose-6-phosphate isomerase: pgi.

[Reaction sequence 4]
1. UDP-N-acetyl-alpha-D-glucosamine <=> UDP-3-O-(3-hydroxytetradecanoyl)-N-acetylglucosamine. (3R)-3-Hydroxytetradecanoyl-[acyl-carrier protein] + UDP-N-acetyl-alpha-D-glucosamine <=> Acyl-carrier protein + UDP-3-O-(3-hydroxytetradecanoyl)-N-acetylglucosamine (R04567, EC 2.3.1.129). Catalysed by UDP-N-acetylglucosamine acyltransferase: lpxA (NCTC12871_01516).
2. UDP-3-O-(3-hydroxytetradecanoyl)-N-acetylglucosamine <=> UDP-3-O-(3-hydroxytetradecanoyl)-D-glucosamine. UDP-3-O-(3-hydroxytetradecanoyl)-N-acetylglucosamine + H2O <=> UDP-3-O-(3-hydroxytetradecanoyl)-D-glucosamine + Acetate (R04587, EC 3.5.1.108). Catalysed by UDP-3-O-[3-hydroxymyristoyl] N-acetylglucosamine deacetylase: lpxC (NCTC12871_01072).
3. UDP-3-O-(3-hydroxytetradecanoyl)-D-glucosamine <=> UDP-2,3-bis(3-hydroxytetradecanoyl)glucosamine. UDP-3-O-(3-hydroxytetradecanoyl)-D-glucosamine + (3R)-3-Hydroxytetradecanoyl-[acyl-carrier protein] <=> UDP-2,3-bis(3-hydroxytetradecanoyl)glucosamine + Acyl-carrier protein (R04550, EC 2.3.1.191). Catalysed by UDP-3-O-[3-hydroxymyristoyl] glucosamine N-acyltransferase: lpxD (NCTC12871_00186).
4. UDP-2,3-bis(3-hydroxytetradecanoyl)glucosamine <=> Lipid X. UDP-2,3-bis(3-hydroxytetradecanoyl)glucosamine + H2O <=> UMP + Lipid X (R04549, EC 3.6.1.54). Catalysed by UDP-2,3-diacylglucosamine hydrolase: lpxH (NCTC12871_00176).
5. UDP-2,3-bis(3-hydroxytetradecanoyl)glucosamine + Lipid X <=> Lipid A disaccharide. UDP-2,3-bis(3-hydroxytetradecanoyl)glucosamine + Lipid X <=> UDP + Lipid A disaccharide (R04606, EC 2.4.1.182). Catalysed by lipid-A-disaccharide synthase: lpxB (NCTC12871_01517).
6. Lipid A disaccharide <=> 2,3,2'3'-Tetrakis(3-hydroxytetradecanoyl)-D-glucosaminyl-1,6-beta-D-glucosamine 1,4'-bisphosphate. ATP + Lipid A disaccharide <=> ADP + 2,3,2'3'-Tetrakis(3-hydroxytetradecanoyl)-D-glucosaminyl-1,6-beta-D-glucosamine 1,4'-bisphosphate (R04657, EC 2.7.1.130). Catalysed by tetraacyldisaccharide 4'-kinase: lpxK (NCTC12871_01363).
7. 2,3,2'3'-Tetrakis(3-hydroxytetradecanoyl)-D-glucosaminyl-1,6-beta-D-glucosamine 1,4'-bisphosphate <=> 3-Deoxy-D-manno-octulosonyl-lipid IV(A). 2,3,2'3'-Tetrakis(3-hydroxytetradecanoyl)-D-glucosaminyl-1,6-beta-D-glucosamine 1,4'-bisphosphate + CMP-3-deoxy-D-manno-octulosonate <=> 3-Deoxy-D-manno-octulosonyl-lipid IV(A) + CMP (R04658, EC 2.4.99.12). Catalysed by 3-deoxy-D-manno-octulosonic-acid transferase: waaA (NCTC12871_01254).
8. 3-Deoxy-D-manno-octulosonyl-lipid IV(A) <=> KDO2-lipid IVA. 3-Deoxy-D-manno-octulosonyl-lipid IV(A) + CMP-3-deoxy-D-manno-octulosonate <=> KDO2-lipid IVA + CMP (R05074, EC 2.4.99.13). Catalysed by 3-deoxy-D-manno-octulosonic-acid transferase: waaA.
9. KDO2-lipid IVA <=> Lauroyl-KDO2-lipid IV(A). Dodecanoyl-[acyl-carrier protein] + KDO2-lipid IVA <=> Lauroyl-KDO2-lipid IV(A) + Acyl-carrier protein (R05146, EC 2.3.1.241). Catalysed by Kdo2-lipid IVA lauroyltransferase/acyltransferase: lpxL (NCTC12871_01671).
10. Lauroyl-KDO2-lipid IV(A) <=> KDO2-lipid A. Tetradecanoyl-[acp] + Lauroyl-KDO2-lipid IV(A) <=> KDO2-lipid A + Acyl-carrier protein (R05075, EC 2.3.1.243). Catalysed by lauroyl-Kdo2-lipid IVA myristoyltransferase: msbB (NCTC12871_00096).

[Reaction sequence 5]
1. Chorismate <=> Isochorismate (R01717, EC 5.4.4.2). Catalysed by menaquinone-specific isochorismate synthase: menF (NCTC12871_01277).
2. Isochorismate <=> 2-Succinyl-5-enolpyruvyl-6-hydroxy-3-cyclohexene-1-carboxylate. Isochorismate + 2-Oxoglutarate <=> 2-Succinyl-5-enolpyruvyl-6-hydroxy-3-cyclohexene-1-carboxylate + CO2 (R08165, EC 2.2.1.9). Catalysed by 2-succinyl-5-enolpyruvyl-6-hydroxy-3-cyclohexene-1-carboxylate synthase: menD (NCTC12871_01278).
3. 2-Succinyl-5-enolpyruvyl-6-hydroxy-3-cyclohexene-1-carboxylate <=> (1R,6R)-6-Hydroxy-2-succinylcyclohexa-2,4-diene-1-carboxylate. 2-Succinyl-5-enolpyruvyl-6-hydroxy-3-cyclohexene-1-carboxylate <=> (1R,6R)-6-Hydroxy-2-succinylcyclohexa-2,4-diene-1-carboxylate + Pyruvate (R08166, EC 4.2.99.20). Catalysed by 2-succinyl-6-hydroxy-2,4-cyclohexadiene-1-carboxylate synthase: menH (NCTC12871_00402).
4. (1R,6R)-6-Hydroxy-2-succinylcyclohexa-2,4-diene-1-carboxylate <=> 2-Succinylbenzoate. 2-Succinylbenzoate + H2O <=> (1R,6R)-6-Hydroxy-2-succinylcyclohexa-2,4-diene-1-carboxylate (R04031, EC 4.2.1.113). Catalysed by o-succinylbenzoate synthase: menC (NCTC12871_01438).
5. 2-Succinylbenzoate <=> 2-Succinylbenzoyl-CoA. ATP + 2-Succinylbenzoate + CoA <=> AMP + Diphosphate + 2-Succinylbenzoyl-CoA (R04030, EC 6.2.1.26). Catalysed by o-succinylbenzoate---CoA ligase: menE (NCTC12871_00091).
6. 2-Succinylbenzoyl-CoA <=> 1,4-Dihydroxy-2-naphthoyl-CoA. 2-Succinylbenzoyl-CoA <=> 1,4-Dihydroxy-2-naphthoyl-CoA + H2O (R07263, EC 4.1.3.36). Catalysed by naphthoate synthase: menB (NCTC12871_01436).
7. 1,4-Dihydroxy-2-naphthoyl-CoA <=> 1,4-Dihydroxy-2-naphthoate. 1,4-Dihydroxy-2-naphthoyl-CoA + H2O <=> 1,4-Dihydroxy-2-naphthoate + CoA (R07262, EC 3.1.2.28). Catalysed by 1,4-dihydroxy-2-naphthoyl-CoA hydrolase: NCTC12871_01522.
8. 1,4-Dihydroxy-2-naphthoate + all-trans-Polyprenyl diphosphate <=> Demethylmenaquinol. all-trans-Polyprenyl diphosphate + 1,4-Dihydroxy-2-naphthoate <=> Demethylmenaquinol + Diphosphate + CO2 (R10757, EC 2.5.1.74). Catalysed by 1,4-dihydroxy-2-naphthoate polyprenyltransferase: menA (NCTC12871_01060).
9. Demethylmenaquinol <=> Menaquinol. Demethylmenaquinol + S-Adenosyl-L-methionine <=> Menaquinol + S-Adenosyl-L-homocysteine (R09736, EC 2.1.1.163). Catalysed by demethylmenaquinone methyltransferase / 2-methoxy-6-polyprenyl-1,4-benzoquinol methylase: ubiE (NCTC12871_00307).

[Reaction sequence 6]
1. ADP <=> dADP. dADP + Thioredoxin disulfide + H2O <=> Thioredoxin + ADP (R02017, EC 1.17.4.1). Catalysed by ribonucleoside-diphosphate reductase alpha chain: nrdA (NCTC12871_00785); ribonucleoside-diphosphate reductase beta chain: nrdB (NCTC12871_00791).
2. dADP <=> dATP. ATP + dADP <=> ADP + dATP (R01137, EC 2.7.4.6). Catalysed by nucleoside-diphosphate kinase: ndk (NCTC12871_01464).
3. New starting compound: GDP <=> dGDP. dGDP + Thioredoxin disulfide + H2O <=> GDP + Thioredoxin (R02019, EC 1.17.4.1). Catalysed by ribonucleoside-diphosphate reductase alpha chain: nrdA; ribonucleoside-diphosphate reductase beta chain: nrdB.
4. dGDP <=> dGTP. ATP + dGDP <=> ADP + dGTP (R01857, EC 2.7.4.6). Catalysed by nucleoside-diphosphate kinase: ndk.
5. New starting compound: CDP <=> dCDP. dCDP + Thioredoxin disulfide + H2O <=> Thioredoxin + CDP (R02024, EC 1.17.4.1). Catalysed by ribonucleoside-diphosphate reductase alpha chain: nrdA; ribonucleoside-diphosphate reductase beta chain: nrdB.
6. dCDP <=> dCTP. ATP + dCDP <=> ADP + dCTP (R02326, EC 2.7.4.6). Catalysed by nucleoside-diphosphate kinase: ndk.
7. New starting compound: UDP <=> dUDP. dUDP + Thioredoxin disulfide + H2O <=> Thioredoxin + UDP (R02018, EC 1.17.4.1). Catalysed by ribonucleoside-diphosphate reductase alpha chain: nrdA; ribonucleoside-diphosphate reductase beta chain: nrdB.
8. dUDP <=> dUTP. ATP + dUDP <=> ADP + dUTP (R02331, EC 2.7.4.6). Catalysed by nucleoside-diphosphate kinase: ndk.

[Reaction sequence 7]
1. Oxaloacetate <=> Phosphoenolpyruvate. ATP + Oxaloacetate <=> ADP + Phosphoenolpyruvate + CO2 (R00341, EC 4.1.1.49). Catalysed by phosphoenolpyruvate carboxykinase (ATP): pckA (NCTC12871_00741).
2. Phosphoenolpyruvate <=> 2-Phospho-D-glycerate. 2-Phospho-D-glycerate <=> Phosphoenolpyruvate + H2O (R00658, EC 4.2.1.11). Catalysed by enolase 1/2/3: eno (NCTC12871_00499).
3. 2-Phospho-D-glycerate <=> 3-Phospho-D-glycerate (R01518, EC 5.4.2.11). Catalysed by 2,3-bisphosphoglycerate-dependent phosphoglycerate mutase: gpmA (NCTC12871_00887).
4. 3-Phospho-D-glycerate <=> 3-Phospho-D-glyceroyl phosphate. ATP + 3-Phospho-D-glycerate <=> ADP + 3-Phospho-D-glyceroyl phosphate (R01512, EC 2.7.2.3). Catalysed by phosphoglycerate kinase: pgk (NCTC12871_00773).
5. 3-Phospho-D-glyceroyl phosphate <=> D-Glyceraldehyde 3-phosphate. D-Glyceraldehyde 3-phosphate + Orthophosphate + NAD+ <=> 3-Phospho-D-glyceroyl phosphate + NADH + H+ (R01061, EC 1.2.1.12). Catalysed by glyceraldehyde 3-phosphate dehydrogenase (phosphorylating): gapA (NCTC12871_01112).
6. D-Glyceraldehyde 3-phosphate <=> Glycerone phosphate (R01015, EC 5.3.1.1). Catalysed by triosephosphate isomerase (TIM): tpiA (NCTC12871_00437).
7. Glycerone phosphate + D-Glyceraldehyde 3-phosphate <=> D-Fructose 1,6-bisphosphate. D-Fructose 1,6-bisphosphate <=> Glycerone phosphate + D-Glyceraldehyde 3-phosphate (R01068, EC 4.1.2.13). Catalysed by fructose-bisphosphate aldolase, class II: fbaA (NCTC12871_00772).
8. D-Fructose 1,6-bisphosphate <=> D-Fructose 6-phosphate. D-Fructose 1,6-bisphosphate + H2O <=> D-Fructose 6-phosphate + Orthophosphate (R00762, EC 3.1.3.11). Catalysed by fructose-1,6-bisphosphatase I: fbp (NCTC12871_00080).

[Reaction sequence 8]
1. GTP <=> Formamidopyrimidine nucleoside triphosphate. Reaction R00428 (folE), as in step 1 of reaction sequence 2.
2. Formamidopyrimidine nucleoside triphosphate <=> 2,5-Diaminopyrimidine nucleoside triphosphate. Reaction R05046 (folE), as in step 2 of reaction sequence 2.
3. 2,5-Diaminopyrimidine nucleoside triphosphate <=> 2,5-Diamino-6-(5'-triphosphoryl-3',4'-trihydroxy-2'-oxopentyl)-amino-4-oxopyrimidine. Reaction R05048 (folE), as in step 3 of reaction sequence 2.
4. 2,5-Diamino-6-(5'-triphosphoryl-3',4'-trihydroxy-2'-oxopentyl)-amino-4-oxopyrimidine <=> 7,8-Dihydroneopterin 3'-triphosphate. Reaction R04639 (folE), as in step 4 of reaction sequence 2.
5. 7,8-Dihydroneopterin 3'-triphosphate <=> 6-Carboxy-5,6,7,8-tetrahydropterin. 7,8-Dihydroneopterin 3'-triphosphate + H2O <=> 6-Carboxy-5,6,7,8-tetrahydropterin + Acetaldehyde + Triphosphate (R09959, EC 4.1.2.50). Catalysed by 6-pyruvoyltetrahydropterin/6-carboxytetrahydropterin synthase: queD (NCTC12871_00351).
6. 6-Carboxy-5,6,7,8-tetrahydropterin <=> 7-Carboxy-7-carbaguanine. 6-Carboxy-5,6,7,8-tetrahydropterin <=> 7-Carboxy-7-carbaguanine + Ammonia (R10002, EC 4.3.99.3). Catalysed by 7-carboxy-7-deazaguanine synthase: queE (NCTC12871_00352).
7. 7-Carboxy-7-carbaguanine <=> 7-Cyano-7-carbaguanine. 2 ATP + Ammonia + 7-Carboxy-7-carbaguanine <=> 2 AMP + 2 Diphosphate + 7-Cyano-7-carbaguanine (R09978, EC 6.3.4.20). Catalysed by 7-cyano-7-deazaguanine synthase: queC (NCTC12871_00350).
8. 7-Cyano-7-carbaguanine <=> 7-Aminomethyl-7-carbaguanine. 7-Aminomethyl-7-carbaguanine + 2 NADP+ <=> 7-Cyano-7-carbaguanine + 2 NADPH + 2 H+ (R07605, EC 1.7.1.13). Catalysed by 7-cyano-7-deazaguanine reductase: queF (NCTC12871_00116).

[Reaction sequence 9]
1. Phosphoenolpyruvate + D-Erythrose 4-phosphate <=> 2-Dehydro-3-deoxy-D-arabino-heptonate 7-phosphate. Phosphoenolpyruvate + D-Erythrose 4-phosphate + H2O <=> 2-Dehydro-3-deoxy-D-arabino-heptonate 7-phosphate + Orthophosphate (R01826, EC 2.5.1.54). Catalysed by 3-deoxy-7-phosphoheptulonate synthase: aroG (NCTC12871_00365).
2. 2-Dehydro-3-deoxy-D-arabino-heptonate 7-phosphate <=> 3-Dehydroquinate. 2-Dehydro-3-deoxy-D-arabino-heptonate 7-phosphate <=> 3-Dehydroquinate + Orthophosphate (R03083, EC 4.2.3.4). Catalysed by 3-dehydroquinate synthase: aroB (NCTC12871_01132).
3. 3-Dehydroquinate <=> 3-Dehydroshikimate. 3-Dehydroquinate <=> 3-Dehydroshikimate + H2O (R03084, EC 4.2.1.10). Catalysed by 3-dehydroquinate dehydratase II: aroQ (NCTC12871_01439).
4. 3-Dehydroshikimate <=> Shikimate. Shikimate + NADP+ <=> 3-Dehydroshikimate + NADPH + H+ (R02413, EC 1.1.1.25). Catalysed by shikimate dehydrogenase: aroE (NCTC12871_00707).
5. Shikimate <=> Shikimate 3-phosphate. ATP + Shikimate <=> ADP + Shikimate 3-phosphate (R02412, EC 2.7.1.71). Catalysed by shikimate kinase: aroK (NCTC12871_01131).
6. Shikimate 3-phosphate <=> 5-O-(1-Carboxyvinyl)-3-phosphoshikimate. Phosphoenolpyruvate + Shikimate 3-phosphate <=> Orthophosphate + 5-O-(1-Carboxyvinyl)-3-phosphoshikimate (R03460, EC 2.5.1.19). Catalysed by 3-phosphoshikimate 1-carboxyvinyltransferase: aroA (NCTC12871_01168).
7. 5-O-(1-Carboxyvinyl)-3-phosphoshikimate <=> Chorismate. 5-O-(1-Carboxyvinyl)-3-phosphoshikimate <=> Chorismate + Orthophosphate (R01714, EC 4.2.3.5). Catalysed by chorismate synthase: aroC (NCTC12871_00093).

[Reaction sequence 10]
1. D-Fructose 6-phosphate <=> D-Glucosamine 6-phosphate. L-Glutamine + D-Fructose 6-phosphate <=> L-Glutamate + D-Glucosamine 6-phosphate (R00768, EC 2.6.1.16). Catalysed by glutamine---fructose-6-phosphate transaminase (isomerizing): glmS (NCTC12871_00101).
2. D-Glucosamine 6-phosphate <=> alpha-D-Glucosamine 1-phosphate. alpha-D-Glucosamine 1-phosphate <=> D-Glucosamine 6-phosphate (R02060, EC 5.4.2.10). Catalysed by phosphoglucosamine mutase: glmM (NCTC12871_01689).
3. alpha-D-Glucosamine 1-phosphate <=> N-Acetyl-alpha-D-glucosamine 1-phosphate. Acetyl-CoA + alpha-D-Glucosamine 1-phosphate <=> CoA + N-Acetyl-alpha-D-glucosamine 1-phosphate (R05332, EC 2.3.1.157). Catalysed by bifunctional UDP-N-acetylglucosamine pyrophosphorylase / glucosamine-1-phosphate N-acetyltransferase: glmU (NCTC12871_00809).
4. N-Acetyl-alpha-D-glucosamine 1-phosphate <=> UDP-N-acetyl-alpha-D-glucosamine. UTP + N-Acetyl-alpha-D-glucosamine 1-phosphate <=> Diphosphate + UDP-N-acetyl-alpha-D-glucosamine (R00416, EC 2.7.7.23). Catalysed by bifunctional UDP-N-acetylglucosamine pyrophosphorylase / glucosamine-1-phosphate N-acetyltransferase: glmU.
5. UDP-N-acetyl-alpha-D-glucosamine <=> UDP-N-acetyl-3-(1-carboxyvinyl)-D-glucosamine. Phosphoenolpyruvate + UDP-N-acetyl-alpha-D-glucosamine <=> UDP-N-acetyl-3-(1-carboxyvinyl)-D-glucosamine + Orthophosphate (R00660, EC 2.5.1.7). Catalysed by UDP-N-acetylglucosamine 1-carboxyvinyltransferase: murA (NCTC12871_01314).
6. UDP-N-acetyl-3-(1-carboxyvinyl)-D-glucosamine <=> UDP-N-acetylmuramate. UDP-N-acetylmuramate + NAD+ <=> UDP-N-acetyl-3-(1-carboxyvinyl)-D-glucosamine + NADH + H+ (R03191, EC 1.3.1.98). Catalysed by UDP-N-acetylmuramate dehydrogenase: murB (NCTC12871_01126). Alternatively: UDP-N-acetylmuramate + NADP+ <=> UDP-N-acetyl-3-(1-carboxyvinyl)-D-glucosamine + NADPH + H+ (R03192, EC 1.3.1.98). Catalysed by UDP-N-acetylmuramate dehydrogenase: murB.

[Reaction sequence 11]
1. UDP <=> dUDP. Reaction R02018 (nrdA, nrdB), as in step 7 of reaction sequence 6.
2. dUDP <=> dUTP. Reaction R02331 (ndk), as in step 8 of reaction sequence 6.
3. dUTP <=> dUMP. dUTP + H2O <=> dUMP + Diphosphate (R02100, EC 3.6.1.23). Catalysed by dUTP diphosphatase: dut (NCTC12871_00579).
4. dUMP <=> dTMP. dUMP + 5,10-Methylenetetrahydrofolate <=> Dihydrofolate + dTMP (R02101, EC 2.1.1.45). Catalysed by thymidylate synthase: thyA (NCTC12871_00390).
5. dTMP <=> dTDP. ATP + dTMP <=> ADP + dTDP (R02094, EC 2.7.4.9). Catalysed by dTMP kinase: tmk (NCTC12871_00650).
6. dTDP <=> dTTP. ATP + dTDP <=> ADP + dTTP (R02093, EC 2.7.4.6). Catalysed by nucleoside-diphosphate kinase: ndk.

[Reaction sequence 12]
1. IMP <=> Xanthosine 5'-phosphate. IMP + NAD+ + H2O <=> Xanthosine 5'-phosphate + NADH + H+ (R01130, EC 1.1.1.205). Catalysed by IMP dehydrogenase: guaB (NCTC12871_00118).
2. Xanthosine 5'-phosphate <=> GMP. ATP + Xanthosine 5'-phosphate + Ammonia <=> AMP + Diphosphate + GMP (R01230, EC 6.3.5.2). Catalysed by GMP synthase (glutamine-hydrolysing): guaA (NCTC12871_00125). Alternatively: ATP + Xanthosine 5'-phosphate + L-Glutamine + H2O <=> AMP + Diphosphate + GMP + L-Glutamate (R01231, EC 6.3.5.2). Catalysed by GMP synthase (glutamine-hydrolysing): guaA.
3. GMP <=> GDP. ATP + GMP <=> ADP + GDP (R00332, EC 2.7.4.8). Catalysed by guanylate kinase: gmk (NCTC12871_01113).
4. GDP <=> GTP. ATP + GDP <=> ADP + GTP (R00330, EC 2.7.4.6). Catalysed by nucleoside-diphosphate kinase: ndk.

[Reaction sequence 13]
1. UMP <=> UDP. ATP + UMP <=> ADP + UDP (R00158, EC 2.7.4.22). Catalysed by uridylate kinase: pyrH (NCTC12871_00194).
2. UDP <=> UTP. ATP + UDP <=> ADP + UTP (R00156, EC 2.7.4.6). Catalysed by nucleoside-diphosphate kinase: ndk.
3. UTP <=> CTP. ATP + UTP + Ammonia <=> ADP + Orthophosphate + CTP (R00571, EC 6.3.4.2). Catalysed by CTP synthase: pyrG (NCTC12871_00485). Alternatively: ATP + UTP + L-Glutamine + H2O <=> ADP + Orthophosphate + CTP + L-Glutamate (R00573, EC 6.3.4.2). Catalysed by CTP synthase: pyrG.
4. CTP <=> CDP. ATP + CDP <=> ADP + CTP (R00570, EC 2.7.4.6). Catalysed by nucleoside-diphosphate kinase: ndk.

[Reaction sequence 14]
1. Sedoheptulose 7-phosphate <=> D-glycero-beta-D-manno-Heptose 7-phosphate (R05645, EC 5.3.1.28). Catalysed by D-sedoheptulose 7-phosphate isomerase: gmhA (NCTC12871_00180).
2. D-glycero-beta-D-manno-Heptose 7-phosphate <=> D-glycero-beta-D-manno-Heptose 1,7-bisphosphate. ATP + D-glycero-beta-D-manno-Heptose 7-phosphate <=> ADP + D-glycero-beta-D-manno-Heptose 1,7-bisphosphate (R05646, EC 2.7.1.167). Catalysed by D-beta-D-heptose 7-phosphate kinase / D-beta-D-heptose 1-phosphate adenosyltransferase: hldE (NCTC12871_01672).
3. D-glycero-beta-D-manno-Heptose 1,7-bisphosphate <=> D-glycero-beta-D-manno-Heptose 1-phosphate. D-glycero-beta-D-manno-Heptose 1,7-bisphosphate + H2O <=> D-glycero-beta-D-manno-Heptose 1-phosphate + Orthophosphate (R05647, EC 3.1.3.82). Catalysed by D-glycero-D-manno-heptose 1,7-bisphosphate phosphatase: gmhB (NCTC12871_00931).
4. D-glycero-beta-D-manno-Heptose 1-phosphate <=> ADP-D-glycero-beta-D-manno-heptose. ATP + D-glycero-beta-D-manno-Heptose 1-phosphate <=> Diphosphate + ADP-D-glycero-beta-D-manno-heptose (R05644, EC 2.7.7.70). Catalysed by D-beta-D-heptose 7-phosphate kinase / D-beta-D-heptose 1-phosphate adenosyltransferase: hldE.
5. ADP-D-glycero-beta-D-manno-heptose <=> ADP-L-glycero-beta-D-manno-heptose (R05176, EC 5.1.3.20). Catalysed by ADP-L-glycero-D-manno-heptose 6-epimerase: rfaD (NCTC12871_00960).

[Reaction sequence 15]
1. Pantothenate <=> D-4'-Phosphopantothenate. ATP + Pantothenate <=> ADP + D-4'-Phosphopantothenate (R03018, EC 2.7.1.33). Catalysed by type I pantothenate kinase: coaA (NCTC12871_00796).

Name of this pathway: Metabolic pathways - Actinobacillus delphinicola
KEGG pathway adp01100
Class: Pathway map
